GCF_020709535.1 (pascalaldo/bigg_models_data): Membrane Lipid Metabolism
Organism: an organism or community that the file does not name
5 reactions and 11 genes.
The model file names no subsystems; reactions are grouped by the subsystem or pathway that their identifiers have in BiGG, VMH, KEGG or MetaCyc, so a group may be only a fragment of its pathway.

1. Acetyl-CoA C-acetyltransferase, EC 2.3.1.9
   2 Acetyl-CoA <=> Acetoacetyl-CoA + CoA  (cytosol)
   Genes: CLOINNGCF_020709535_19930 or CLOINNGCF_020709535_19935

2. Acetyl-CoA carboxylase, EC 6.4.1.2
   Acetyl-CoA + ATP + Bicarbonate => ADP + H+ + Malonyl CoA + Phosphate  (cytosol)
   Genes: CLOINNGCF_020709535_13390 or CLOINNGCF_020709535_13395 or (CLOINNGCF_020709535_13390 and CLOINNGCF_020709535_13405) or (CLOINNGCF_020709535_13395 and CLOINNGCF_020709535_13405) or (CLOINNGCF_020709535_13400 and CLOINNGCF_020709535_13405) or (CLOINNGCF_020709535_13390 and CLOINNGCF_020709535_13395 and CLOINNGCF_020709535_13400) or (CLOINNGCF_020709535_13390 and CLOINNGCF_020709535_13395 and CLOINNGCF_020709535_13400 and CLOINNGCF_020709535_13405) or (CLOINNGCF_020709535_13390 and CLOINNGCF_020709535_13395 and CLOINNGCF_020709535_13400 and CLOINNGCF_020709535_14710) or (CLOINNGCF_020709535_13395 and CLOINNGCF_020709535_13400 and CLOINNGCF_020709535_13405 and CLOINNGCF_020709535_14710)

3. 3-hydroxyacyl-CoA dehydrogenase (acetoacetyl-CoA), EC 1.1.1.35
   (S)-3-Hydroxybutanoyl-CoA + NAD+ => Acetoacetyl-CoA + H+ + NADH  (cytosol)
   Genes: CLOINNGCF_020709535_19910

4. Acyl-CoA dehydrogenase (butanoyl-CoA), EC 1.3.3.6, 1.3.8.1, 1.3.8.7, 1.3.99.-, 1.3.99.3
   Butanoyl-CoA + FAD => Crotonoyl-CoA + FADH2  (cytosol)

5. Acyl-CoA dehydrogenase (butanoyl-CoA)
   Crotonoyl-CoA + FADH2 => Butanoyl-CoA + FAD  (cytosol)
   Genes: CLOINNGCF_020709535_19915 or CLOINNGCF_020709535_19920 or CLOINNGCF_020709535_19925